Path2Models BMID000000140901: Cysteine and methionine metabolism
Organism: Nitrosococcus oceani (strain ATCC 19707 / NCIMB 11848)
36 reactions and 48 genes.
The model assigns no subsystems; reactions are grouped by the KEGG pathway of their KEGG reaction, so a group may be only a fragment of its pathway. Arrows are two-way because the pipeline did not curate directions.

reaction | equation | compartment | EC | gene rule | PMID
ATP:L-aspartate 4-phosphotransferase | ATP + L-aspartate(1-) <-> 4-phosphonato-L-aspartic acid(2-) + ADP | intracellular | 2.7.2.4 | Noc_0927 or Noc_1029 or MetaCyc_GCI3_941_MONOMER or MetaCyc_GCI3_1044_MONOMER | -
L-Aspartate-4-semialdehyde:NADP+ oxidoreductase (phosphorylating) | H(+) + 4-phosphonato-L-aspartic acid(2-) + NADPH <-> L-aspartate 4-semialdehyde + NADP(+) + phosphate | intracellular | 1.2.1.11 | Noc_1016 or MetaCyc_GCI3_1031_MONOMER | -
L-Homoserine:NAD+ oxidoreductase | H(+) + NADH(2-) + L-aspartate 4-semialdehyde <-> L-homoserine zwitterion + NAD(+) | intracellular | 1.1.1.3 | Noc_2454 | -
L-homoserine:NADP+ oxidoreductase | H(+) + L-aspartate 4-semialdehyde + NADPH <-> L-homoserine zwitterion + NADP(+) | intracellular | 1.1.1.3 | Noc_2454 or MetaCyc_GCI3_2498_MONOMER | -
Succinyl-CoA:L-homoserine O-succinyltransferase | CoA + O-succinyl-L-homoserinate(1-) <-> L-homoserine zwitterion + succinyl-CoA(5-) | intracellular | 2.3.1.46 | Noc_2703 | -
Acetyl-CoA:L-homoserine O-acetyltransferase | CoA + O-acetyl-L-homoserine zwitterion <-> acetyl-CoA(4-) + L-homoserine zwitterion | intracellular | 2.3.1.31 | - | -
acetyl-CoA:L-serine O-acetyltransferase | CoA + O-acetyl-L-serine zwitterion <-> acetyl-CoA(4-) + L-serine | intracellular | 2.3.1.30 | Noc_1647 or MetaCyc_GCI3_1669_MONOMER | -
5-Methylthio-5-deoxy-D-ribose-1-phosphate ketol-isomerase | S-methyl-5-thio-alpha-D-ribose 1-phosphate(2-) <-> S-methyl-5-thio-D-ribulose 1-phosphate(2-) | intracellular | 5.3.1.23 | Noc_2293 or MetaCyc_GCI3_2332_MONOMER | -
S-methyl-5'-thioadenosine:phosphate S-methyl-5-thio-alpha-D-ribosyl-transferase | adenine + S-methyl-5-thio-alpha-D-ribose 1-phosphate(2-) <-> 5'-S-methyl-5'-thioadenosine + phosphate | intracellular | 2.4.2.28 | Noc_0457 or MetaCyc_GCI3_461_MONOMER | -
Methylthioadenosine methylthioribohydrolase | adenine + 5-S-methyl-5-thio-alpha-D-ribofuranose <-> 5'-S-methyl-5'-thioadenosine + H2O | intracellular | 3.2.2.16, 3.2.2.9 | Noc_1319 or MetaCyc_GCI3_1339_MONOMER | -
S-adenosylmethioninamine:putrescine 3-aminopropyltransferase | H(+) + spermidine(3+) + 5'-S-methyl-5'-thioadenosine <-> putrescine + S-adenosylmethioninaminium | intracellular | 2.5.1.16 | Noc_0558 or MetaCyc_GCI3_565_MONOMER | -
S-adenosyl-L-methionine carboxy-lyase [(5-deoxy-5-adenosyl)(3-aminopropyl)methylsulfonium-forming] | H(+) + S-adenosyl-L-methionine <-> CO(2) + S-adenosylmethioninaminium | intracellular | 4.1.1.50 | Noc_0951 or MetaCyc_GCI3_966_MONOMER | -
S-adenosylmethioninamine:spermidine 3-aminopropyltransferase | H(+) + 5'-S-methyl-5'-thioadenosine + spermine(4+) <-> spermidine(3+) + S-adenosylmethioninaminium | intracellular | 2.5.1.16, 2.5.1.22 | Noc_0558 | -
L-cysteate:2-oxoglutarate aminotransferase | 2-oxoglutarate + L-cysteate(1-) <-> 3-sulfonatopyruvate(2-) + L-glutamate | intracellular | 2.6.1.1 | Noc_1138 or MetaCyc_GCI3_889_MONOMER or MetaCyc_GCI3_900_MONOMER or MetaCyc_GCI3_1154_MONOMER or MetaCyc_GCI3_2499_MONOMER | -
3-sulfino-L-alanine:2-oxoglutarate aminotransferase | 2-oxoglutarate + 3-sulfino-L-alanine <-> 3-sulfinyl-pyruvate + L-glutamate | intracellular | 2.6.1.-, 2.6.1.1 | Noc_1138 | -
L-Cysteine:2-oxoglutarate aminotransferase | 2-oxoglutarate + L-cysteine zwitterion <-> 3-mercaptopyruvate + L-glutamate | intracellular | 2.6.1.1, 2.6.1.3 | Noc_1138 | -
3-Mercaptopyruvate:cyanide sulfurtransferase | pyruvate + trioxidosulfanidosulfate(1-) <-> 3-mercaptopyruvate + HSO(3)(-) | intracellular | 2.8.1.2 | Noc_0191 or Noc_0593 | -
L-cysteine:2-oxoglutarate aminotransferase | 2-oxoglutarate + L-cysteine zwitterion <-> 3-mercaptopyruvate + glutamate(1-) | intracellular | 2.6.1.1 | Noc_1138 | -
O-acetyl-L-homoserine acetate-lyase (L-homocysteine forming) | H(+) + thioredoxin + trioxidosulfanidosulfate(1-) + O-acetyl-L-homoserine zwitterion <-> homocysteine zwitterion + thioredoxin disulfide + acetate + HSO(3)(-) | intracellular | 2.5.1.49 | Noc_0842 or Noc_2714 | -
O3-acetyl-L-serine:hydrogen-sulfide 2-amino-2-carboxyethyltransferase | acetate + L-cysteine zwitterion <-> O-acetyl-L-serine zwitterion + hydrogen sulfide | intracellular | 2.5.1.47, 2.5.1.49, 2.5.1.65, 4.2.99.8 | Noc_0797 or Noc_2604 or MetaCyc_GCI3_804_MONOMER or MetaCyc_GCI3_2651_MONOMER | -
O3-Acetyl-L-serine acetate-lyase (adding hydrogen sulfide) | H(+) + S-sulfo-L-cysteine + acetate <-> trioxidosulfanidosulfate(1-) + O-acetyl-L-serine zwitterion | intracellular | 2.5.1.47, 2.5.1.48 | Noc_0797 or MetaCyc_GCI3_804_MONOMER or MetaCyc_GCI3_2651_MONOMER | -
O4-succinyl-L-homoserine:hydrogen sulfide S-(3-amino-3-carboxypropyl)transferase | O-succinyl-L-homoserinate(1-) + hydrogen sulfide <-> homocysteine zwitterion + succinate(2-) | intracellular | 2.5.1.-, 2.5.1.48, 4.2.99.9 | Noc_1151 or Noc_0842 | -
5-Methyltetrahydrofolate:L-homocysteine S-methyltransferase | L-methionine zwitterion + (6S)-5,6,7,8-tetrahydrofolate <-> homocysteine zwitterion + 5-methyltetrahydrofolate(2-) | intracellular | 2.1.1.13, 2.1.1.14 | Noc_1206 or Noc_1739 or MetaCyc_GCI3_1226_MONOMER | -
5-Methyltetrahydropteroyltri-L-glutamate:L-homocysteine S-methyltransferase | homocysteine zwitterion + 5-methyltetrahydropteroyltri-L-glutamate(4-) <-> tetrahydropteroyltri-L-glutamate(4-) + L-methionine zwitterion | intracellular | 2.1.1.14 | Noc_1739 or Noc_1206 or MetaCyc_GCI3_1768_MONOMER | -
ATP:L-methionine S-adenosyltransferase | H2O + ATP + L-methionine zwitterion <-> diphosphate(3-) + S-adenosyl-L-methionine + phosphate | intracellular | 2.5.1.6 | Noc_2678 or MetaCyc_GCI3_2725_MONOMER | -
S-Adenosyl-L-methionine:L-homocysteine S-methyltransferase | H(+) + S-adenosyl-L-homocysteine + L-methionine zwitterion <-> homocysteine zwitterion + S-adenosyl-L-methionine | intracellular | 2.1.1.-, 2.1.1.10 | Noc_1206 or Noc_1739 | -
S-Adenosyl-L-methionine:DNA (cytosine-5-)-methyltransferase | H(+) + a DNA 5-methylcytosine + S-adenosyl-L-homocysteine <-> DNA-Cytosines + S-adenosyl-L-methionine | intracellular | 2.1.1.37 | MetaCyc_GCI3_552_MONOMER or MetaCyc_GCI3_1480_MONOMER | -
S-Adenosyl-L-homocysteine hydrolase | S-adenosyl-L-homocysteine + H2O <-> homocysteine zwitterion + adenosine | intracellular | 3.3.1.1 | Noc_2679 or MetaCyc_GCI3_2726_MONOMER | -
O-acetyl-L-homoserine:hydrogen sulfide S-(3-amino-3-carboxypropyl)transferase | O-acetyl-L-homoserine zwitterion + hydrogen sulfide <-> homocysteine zwitterion + acetate | intracellular | 2.5.1.49, 4.2.99.10, 4.2.99.8 | Noc_2714 or Noc_0842 or MetaCyc_GCI3_2762_MONOMER | -
O-Acetyl-L-homoserine succinate-lyase (adding cysteine) | H(+) + acetate + L-cystathionine dizwitterion <-> L-cysteine zwitterion + O-acetyl-L-homoserine zwitterion | intracellular | 2.5.1.48, 2.5.1.49, 4.2.99.9 | Noc_0842 | -
O-Succinyl-L-homoserine succinate-lyase (adding cysteine) | H(+) + succinate(2-) + L-cystathionine dizwitterion <-> L-cysteine zwitterion + O-succinyl-L-homoserinate(1-) | intracellular | 2.5.1.48, 4.2.99.9 | Noc_0842 or MetaCyc_GCI3_849_MONOMER or MetaCyc_GCI3_1169_MONOMER | -
O-Succinyl-L-homoserine succinate-lyase (deaminating; 2-oxobutanoate-forming) | H(+) + H2O + O-succinyl-L-homoserinate(1-) <-> 2 H(+) + NH4(+) + 2-oxobutanoate + succinate(2-) | intracellular | 2.5.1.48, 4.2.99.9 | Noc_0842 or MetaCyc_GCI3_849_MONOMER or MetaCyc_GCI3_1169_MONOMER | -
L-cystathionine L-homocysteine-lyase (deaminating; pyruvate-forming) | H2O + L-cystathionine dizwitterion <-> homocysteine zwitterion + NH4(+) + pyruvate | intracellular | 4.4.1.8 | MetaCyc_GCI3_849_MONOMER | -
Trimethylaminoacetate:L-homosysteine S-methyltransferase | homocysteine zwitterion + betaine <-> N,N-dimethylglycine zwitterion + L-methionine zwitterion | intracellular | 2.1.1.5 | Noc_1206 or Noc_1739 | -
S-(5-deoxy-D-ribos-5-yl)-L-homocysteine homocysteine-lyase [(4S)-4,5-dihydroxypentan-2,3-dione-forming] | homocysteine zwitterion + (S)-4,5-dihydroxypentane-2,3-dione <-> S-(5-deoxy-D-ribos-5-yl)-L-homocysteine zwitterion | intracellular | 4.4.1.21 | - | -
S-Adenosyl-L-homocysteine homocysteinylribohydrolase | adenine + S-(5-deoxy-D-ribos-5-yl)-L-homocysteine zwitterion <-> S-adenosyl-L-homocysteine + H2O | intracellular | 3.2.2.9 | Noc_1319 | -

Genes: Noc_0927, Noc_1029, MetaCyc_GCI3_941_MONOMER, MetaCyc_GCI3_1044_MONOMER, Noc_1016, MetaCyc_GCI3_1031_MONOMER, Noc_2454, MetaCyc_GCI3_2498_MONOMER, Noc_1151, Noc_0842, Noc_2293, MetaCyc_GCI3_2332_MONOMER, Noc_0457, MetaCyc_GCI3_461_MONOMER, Noc_1319, MetaCyc_GCI3_1339_MONOMER, Noc_0558, MetaCyc_GCI3_565_MONOMER, Noc_0951, MetaCyc_GCI3_966_MONOMER, Noc_1206, Noc_1739, MetaCyc_GCI3_1226_MONOMER, MetaCyc_GCI3_1768_MONOMER, Noc_2678, MetaCyc_GCI3_2725_MONOMER, Noc_2679, MetaCyc_GCI3_2726_MONOMER, Noc_0797, Noc_2604, MetaCyc_GCI3_804_MONOMER, MetaCyc_GCI3_2651_MONOMER, Noc_1647, MetaCyc_GCI3_1669_MONOMER, Noc_1138, MetaCyc_GCI3_889_MONOMER, MetaCyc_GCI3_900_MONOMER, MetaCyc_GCI3_1154_MONOMER, MetaCyc_GCI3_2499_MONOMER, Noc_0191, Noc_0593, Noc_2703, MetaCyc_GCI3_849_MONOMER, MetaCyc_GCI3_1169_MONOMER, Noc_2714, MetaCyc_GCI3_2762_MONOMER, MetaCyc_GCI3_552_MONOMER, MetaCyc_GCI3_1480_MONOMER